# De Novo Triacylglycerol Biosynthesis TG(14:0/18:1(11Z)/24:0) (SMP0088095, PW089114)

Organism: Rattus norvegicus
Category: Metabolic
Propagated by homology from PW017318

## Summary
A triglyceride (TG, triacylglycerol, TAG, or triacylglyceride) is an ester derived from glycerol and three fatty acids. Triglycerides are the main constituents of body fat in humans and other animals, as well as vegetable fat. They are also present in the blood to enable the bidirectional transference of adipose fat and blood glucose from the liver, and are a major component of human skin oils (Wikipedia). De novo biosynthesis of triglycerides is also known as the phosphatidic acid pathway, and it is mainly associated with the liver and adipose tissue. All membrane-localized enzymes are coloured dark green in the image. First, dihydroxyacetone phosphate (or glycerone phosphate) from glycolysis is used by the cytosolic enzyme glycerol-3-phosphate dehydrogenase [NAD(+)] to synthesize sn-glycerol 3-phosphate. Second, the mitochondrial outer membrane enzyme glycerol-3-phosphate acyltransferase esterifies an acyl-group to the sn-1 position of sn-glycerol 3-phosphate to form 1-acyl-sn-glycerol 3-phosphate (lysophosphatidic acid or LPA). The next three steps are localized to the endoplasmic reticulum membrane. The enzyme 1-acyl-sn-glycerol-3-phosphate acyltransferase converts LPA into phosphatidic acid (1,2-diacyl-sn-glycerol 3-phosphate) by esterifying an acyl-group to the sn-2 position of the glycerol backbone. Next, magnesium-dependent phosphatidate phosphatase catalyzes the conversion of phosphatidic acid into diacylglycerol. Last, the enzyme diacylglycerol O-acyltransferase synthesizes triacylglycerol from diacylglycerol and a fatty acyl-CoA.

## Reactions
1. NADH + Dihydroxyacetone phosphate + Hydrogen Ion => NAD + Glycerol 3-phosphate; catalyst: Glycerol-3-phosphate dehydrogenase [NAD(+)], cytoplasmic (Gpd1l)
2. Tetradecanoyl-CoA + Glycerol 3-phosphate => Coenzyme A + LPA(14:0/0:0); catalyst: Glycerol-3-phosphate acyltransferase 2, mitochondrial (Gpat2)
3. Transport: LPA(14:0/0:0) [Mitochondrial Outer Membrane] => LPA(14:0/0:0) [Endoplasmic Reticulum Membrane]
4. LPA(14:0/0:0) + cis-Vaccenoyl-CoA => Coenzyme A + PA(14:0/18:1(11Z)); catalyst: 1-acylglycerol-3-phosphate O-acyltransferase 1
5. Water + PA(14:0/18:1(11Z)) => DG(14:0/18:1(11Z)/0:0) + Phosphate; catalyst: Lipin 2
6. Tetracosanoyl-CoA + DG(14:0/18:1(11Z)/0:0) => Coenzyme A + TG(14:0/18:1(11Z)/24:0); catalyst: Diacylglycerol O-acyltransferase (Dgat1)

## Linked pathways
Glycolysis via Dihydroxyacetone phosphate

## Proteins
Glycerol-3-phosphate dehydrogenase [NAD(+)] (Gpd1l, D3ZAP9); Glycerol-3-phosphate acyltransferase 2, mitochondrial (Gpat2, D3ZI76); 1-acylglycerol-3-phosphate O-acyltransferase 1; Lipin 2; Diacylglycerol O-acyltransferase 1 (Dgat1, Q9ERM3)

## Metabolites
Coenzyme A; DG(14:0/18:1(11Z)/0:0); Dihydroxyacetone phosphate; Glycerol 3-phosphate; Hydrogen Ion; LPA(14:0/0:0); NAD; NADH; PA(14:0/18:1(11Z)); Phosphate; TG(14:0/18:1(11Z)/24:0); Tetracosanoyl-CoA; Tetradecanoyl-CoA; Water; cis-Vaccenoyl-CoA